Tryptophan metabolism in Corynebacterium pseudotuberculosis (strain FRC41)
Subsystem of Path2Models BMID000000140780, a genome-scale metabolic model of Corynebacterium pseudotuberculosis (strain FRC41). It holds 5 reactions and 3 genes.
The model assigns no subsystems; reactions are grouped by the KEGG pathway of their KEGG reaction, so a group may be only a fragment of its pathway. Arrows are two-way because the pipeline did not curate directions.

- H2O + crotonoyl-CoA(4-) ⇌ (S)-3-hydroxybutanoyl-CoA(4-) in the intracellular. (S)-3-Hydroxybutanoyl-CoA hydro-lyase (EC 4.2.1.-, 4.2.1.116, 4.2.1.17, 4.2.1.55), encoded by cpfrc_00612. KEGG R03026.
- 2 H(+) + 2 hydrogen peroxide + 2 superoxide + Cinnavalininate ⇌ 2 3-hydroxyanthranilate + 4 dioxygen in the intracellular. R02670 (EC 1.11.1.21, 1.11.1.6), encoded by cpfrc_00175. KEGG R02670.
- H2O + quinolinate(2-) ⇌ cis,cis-2-amino-3-(3-oxoprop-1-enyl)but-2-enedioate in the intracellular. R04293, no gene assigned. KEGG R04293.
- H2O + indole-3-acetaldehyde + NAD(+) ⇌ 2 H(+) + NADH(2-) + indole-3-acetate in the intracellular. Indole-3-acetaldehyde:NAD+ oxidoreductase (EC 1.2.1.3), encoded by MetaCyc_GH5Y_1950_MONOMER. KEGG R02678.
- 2 H(+) + NADH(2-) + (5-hydroxyindol-3-yl)acetate ⇌ (5-hydroxyindol-3-yl)acetaldehyde + H2O + NAD(+) in the intracellular. 5-Hydroxyindoleacetaldehyde:NAD+ oxidoreductase (EC 1.2.1.3), encoded by MetaCyc_GH5Y_1950_MONOMER. KEGG R04903.